2702.95 (emmamglass/bacterialvaginosis_interactions): Exchange and demand reactions
Organism: Gardnerella vaginalis
64 reactions.

Boundary reactions, extracellular, both ways: L-ala-L-leu; Verbascose; Glycerophosphoglycerol; Sphinganine 1-phosphate; Supraene; Co3+; L-alanine-D-glutamate-meso-2,6-diaminoheptanedioate-D-alanine; Trithionate; Mg; Farnesylfarnesylgeraniol; 5-Methyltetrahydrofolate; Cl-; 2-Oxoglutarate; Farnesyldiphosphate; (2R)-2-azaniumyl-4-{[(2R)-2-azaniumyl-2-carboxylatoethyl]sulfanyl}butanoate; NH3; dAMP; Ala-Ala; Mn2+; Fe2+; FADH2; LL-2,6-Diaminopimelate; Dethiobiotin; Na+; Tetradecenoyl-CoA; L-ala-L-his; UDP-N-acetylglucosamine; L-ala-L-gln; L-Malate; TPP; Fumarate; K+; Citrate; tetracosanoate; Ca2+; H+; Nitrite; methymenaquinol 7; Menaquinol 8; O2; H2O; L-Alanine; L-Arginine; L-Asparagine; L-Aspartate; L-Cysteine; L-Glutamine; L-Glutamate; Glycine; L-Histidine; L-Isoleucine; L-Leucine; L-Lysine; L-Methionine; L-Phenylalanine; L-Proline; L-Serine; L-Threonine; L-Tryptophan; L-Tyrosine; L-Valine; D-Glucose; Co2+.

Boundary reactions, cytosol, leaves the system: Biomass.